A KEGG organism pathway
Organism: Haloarcula marismortui ATCC 43049 (Prokaryotes > Archaea > Methanobacteriota > Haloarcula)
Genes are placed on KEGG's reference pathway by orthology. The organism may not use every step.

[Reaction sequence 1 (genes listed for only part of it)]
Step 1: L-Glutamate => 4-Aminobutanoate. Reaction R00261. No gene is listed for this step.
Step 2: 4-Aminobutanoate <=> Succinate semialdehyde. 4-Aminobutanoate + 2-Oxoglutarate <=> Succinate semialdehyde + L-Glutamate (R01648, EC 2.6.1.19). Catalysed by 4-aminobutyrate aminotransferase: gabT (rrnAC0382).
Step 3: Succinate semialdehyde => Succinate. Succinate semialdehyde + NAD+ + H2O <=> Succinate + NADH + H+ (R00713, EC 1.2.1.16). Catalysed by succinate-semialdehyde dehydrogenase / glutarate-semialdehyde dehydrogenase: gabD (rrnB0219). Alternatively: Succinate semialdehyde + NADP+ + H2O <=> Succinate + NADPH + H+ (R00714, EC 1.2.1.16, 1.2.1.79). Catalysed by succinate-semialdehyde dehydrogenase / glutarate-semialdehyde dehydrogenase: gabD.

[Further reactions]
* L-Glutamate <=> Ammonia + 2-Oxoglutarate. L-Glutamate + NAD+ + H2O <=> 2-Oxoglutarate + Ammonia + NADH + H+ (R00243, EC 1.4.1.3). Catalysed by glutamate dehydrogenase (NAD(P)+): gdhA1 (rrnAC0384), gudB (pNG7157), gdhA2 (rrnAC0775).
* L-Glutamate <=> Ammonia + 2-Oxoglutarate. L-Glutamate + NADP+ + H2O <=> 2-Oxoglutarate + Ammonia + NADPH + H+ (R00248, EC 1.4.1.3). Catalysed by glutamate dehydrogenase (NAD(P)+): gdhA1, gudB, gdhA2.
* L-Glutamate => L-Glutamine. ATP + L-Glutamate + Ammonia <=> ADP + Orthophosphate + L-Glutamine (R00253, EC 6.3.1.2). Catalysed by glutamine synthetase: glnA (rrnAC2780).
* L-Glutamine => Ammonia + L-Glutamate. L-Glutamine + H2O <=> L-Glutamate + Ammonia (R00256, EC 3.5.1.2, 6.3.5.5). Catalysed by carbamoyl-phosphate synthase large subunit: carB (rrnAC3360); carbamoyl-phosphate synthase small subunit: carA (rrnAC3363); phosphoribosylformylglycinamidine synthase subunit PurQ / glutaminase: purQ (rrnAC3268).
* L-Glutamine => Carbamoyl phosphate. 2 ATP + L-Glutamine + HCO3- + H2O <=> 2 ADP + Orthophosphate + L-Glutamate + Carbamoyl phosphate (R00575, EC 6.3.5.5). Catalysed by carbamoyl-phosphate synthase large subunit: carB; carbamoyl-phosphate synthase small subunit: carA.
* L-Glutamine => D-Glucosamine 6-phosphate. L-Glutamine + D-Fructose 6-phosphate <=> L-Glutamate + D-Glucosamine 6-phosphate (R00768, EC 2.6.1.16). Catalysed by glutamine---fructose-6-phosphate transaminase (isomerizing): glmS2 (rrnAC3235), glmS1 (rrnAC1587).
* L-Glutamine => 5-Phosphoribosylamine. 5-Phosphoribosylamine + Diphosphate + L-Glutamate <=> L-Glutamine + 5-Phospho-alpha-D-ribose 1-diphosphate + H2O (R01072, EC 2.4.2.14). Catalysed by amidophosphoribosyltransferase: purF (rrnAC0797).
* Pyruvate => L-Alanine. L-Alanine + NAD+ + H2O <=> Pyruvate + Ammonia + NADH + H+ (R00396, EC 1.4.1.1). Catalysed by alanine dehydrogenase: ocd2 (rrnAC2941), ocd3 (rrnAC0227).
* L-Alanine => Pyruvate. L-Alanine + Glyoxylate <=> Pyruvate + Glycine (R00369, EC 2.6.1.44). Catalysed by alanine-glyoxylate transaminase / serine-glyoxylate transaminase / serine-pyruvate transaminase: spaT (rrnAC1999).
* L-Aspartate <=> Oxaloacetate. L-Aspartate + 2-Oxoglutarate <=> Oxaloacetate + L-Glutamate (R00355, EC 2.6.1.1). Catalysed by aspartate aminotransferase: aspC1 (rrnB0206), aspB2 (rrnAC3495), aspC3 (rrnAC1434).
* L-Aspartate => Oxaloacetate. L-Aspartate + H2O + Oxygen <=> Oxaloacetate + Ammonia + Hydrogen peroxide (R00357, EC 1.4.3.16). Catalysed by L-aspartate oxidase: nadB (rrnAC3409).
* L-Asparagine => L-Aspartate. L-Asparagine + H2O <=> L-Aspartate + Ammonia (R00485, EC 3.5.1.1). Catalysed by L-asparaginase: ans (rrnAC3420).
* L-Aspartate <=> L-Asparagine. ATP + L-Aspartate + L-Glutamine + H2O <=> AMP + Diphosphate + L-Asparagine + L-Glutamate (R00578, EC 6.3.5.4). Catalysed by asparagine synthase (glutamine-hydrolysing): asnB (rrnAC1359).
* L-Aspartate => N6-(1,2-Dicarboxyethyl)-AMP. GTP + IMP + L-Aspartate <=> GDP + Orthophosphate + N6-(1,2-Dicarboxyethyl)-AMP (R01135, EC 6.3.4.4). Catalysed by adenylosuccinate synthase: purA (rrnAC1283).
* N6-(1,2-Dicarboxyethyl)-AMP => Fumarate. N6-(1,2-Dicarboxyethyl)-AMP <=> Fumarate + AMP (R01083, EC 4.3.2.2). Catalysed by adenylosuccinate lyase: purB (rrnAC0192).
* L-Aspartate => N-Carbamoyl-L-aspartate. Carbamoyl phosphate + L-Aspartate <=> Orthophosphate + N-Carbamoyl-L-aspartate (R01397, EC 2.1.3.2). Catalysed by aspartate carbamoyltransferase catalytic subunit: pyrB (rrnAC1225); aspartate carbamoyltransferase regulatory subunit: pyrI (rrnAC1224).
* L-Aspartate => N-(L-Arginino)succinate. ATP + L-Citrulline + L-Aspartate <=> AMP + Diphosphate + N-(L-Arginino)succinate (R01954, EC 6.3.4.5). Catalysed by argininosuccinate synthase: argG (rrnAC2683).
* N-(L-Arginino)succinate => Fumarate. N-(L-Arginino)succinate <=> Fumarate + L-Arginine (R01086, EC 4.3.2.1). Catalysed by argininosuccinate lyase: argH (rrnAC2681).

This pathway is Alanine, aspartate and glutamate metabolism - Haloarcula marismortui ATCC 43049.
KEGG pathway hma00250
Class: Metabolism > Amino acid metabolism

[Modules complete in this genome]
* Methylaspartate cycle (M00740)
